GCA_009680455.1 (dienerlab/2026_strain_course): phosphatidylcholine biosynthesis I
Organism: an organism or community that the file does not name
3 reactions and 2 genes.

1. ATP:choline phosphotransferase, EC 2.7.1.32
   ATP + Choline => H+ + ADP + Phosphocholine  (cytosol)
   Genes: WKRD01000001_1_293 or WKRD01000003_1_198

2. CTP:choline-phosphate cytidylyltransferase, EC 2.7.7.15
   CTP + Phosphocholine <=> PPi + CDPcholine  (cytosol)
   Genes: WKRD01000001_1_293 or WKRD01000003_1_198

3. CTP:choline-phosphate cytidylyltransferase, EC 2.7.7.15
   CTP + 2-Trimethylaminoethylphosphonate <=> PPi + CMP-2-trimethylaminoethylphosphonate  (cytosol)
   Genes: WKRD01000001_1_293 or WKRD01000003_1_198